One subsystem of Path2Models BMID000000140860, a genome-scale metabolic model of Myxococcus xanthus (strain DK 1622): 6 reactions and 11 genes.
The model assigns no subsystems; reactions are grouped by the KEGG pathway of their KEGG reaction, so a group may be only a fragment of its pathway. Arrows are two-way because the pipeline did not curate directions.

reaction | equation | compartment | EC | gene rule | PMID
4-Oxalocrotonate carboxy-lyase | H(+) + (3E)-2-oxohex-3-enedioate ⇌ CO(2) + 2-Hydroxy-2,4-pentadienoate | intracellular | 4.1.1.77 | MXAN_RS04445 or MetaCyc_GIWU_913_MONOMER | -
biphenyl,NADH2:oxygen oxidoreductase (2,3-hydroxylating) | H(+) + NADH(2-) + biphenyl + dioxygen ⇌ (1S,2R)-3-phenylcyclohexa-3,5-diene-1,2-diol + NAD(+) | intracellular | 1.14.12.18 | MXAN_RS13365 | -
biphenyl,NADH:oxygen oxidoreductase (2,3-hydroxylating) | H(+) + biphenyl + dioxygen + NADPH ⇌ (1S,2R)-3-phenylcyclohexa-3,5-diene-1,2-diol + NADP(+) | intracellular | 1.14.12.18 | MXAN_RS13365 | -
R05262 | H(+) + dioxygen + NADPH + 4-chlorobiphenyl ⇌ NADP(+) + (1S,2R)-3-(4-chlorophenyl)cyclohexa-3,5-diene-1,2-diol | intracellular | 1.14.12.18 | MXAN_RS13365 | -
biphenyl,NADH:oxygen oxidoreductase (2,3-hydroxylating) | H(+) + NADH(2-) + dioxygen + 4-chlorobiphenyl ⇌ (1S,2R)-3-(4-chlorophenyl)cyclohexa-3,5-diene-1,2-diol + NAD(+) | intracellular | 1.14.12.18 | MXAN_RS13365 | -
acetaldehyde:NAD+ oxidoreductase (CoA-acetylating) | H(+) + NADH(2-) + acetyl-CoA(4-) ⇌ CoA + acetaldehyde + NAD(+) | intracellular | 1.2.1.10 | MetaCyc_GIWU_601_MONOMER or MetaCyc_GIWU_619_MONOMER or MetaCyc_GIWU_620_MONOMER or MetaCyc_GIWU_2304_MONOMER or MetaCyc_GIWU_2817_MONOMER or MetaCyc_GIWU_5004_MONOMER or MetaCyc_GIWU_6158_MONOMER or MetaCyc_GIWU_6923_MONOMER | -

Subsystem: Dioxin degradation